results_no_weight_file (opencobra/cobratoolbox): Transport, Outer Membrane
Organism: Escherichia coli str. K-12 substr. MG1655
39 reactions and 25 genes.

- 1,4-alpha-D-glucan [extracellular space] → 1,4-alpha-D-glucan [periplasm]. 1,4-alpha-D-glucan transport via diffusion (extracellular to periplasm) irreversible (EC 2.4.1.161), encoded by lamB [b4036]. LOCUS:b4036#ABBREVIATION:lamB#
- N-Acetylneuraminate [extracellular space] ⇌ N-Acetylneuraminate [periplasm]. N-acetylneuraminate transport via diffusion (extracellular to periplasm), encoded by (nanC [b4311]) or (ompC [b2215]) or (ompF [b0929]). PMID 15743943. LOCUS:b0929#ABBREVIATION:ompF#
- Adenosine [extracellular space] ⇌ Adenosine [periplasm]. adenosine transport via diffusion (extracellular to periplasm), encoded by tsx [b0411]. LOCUS:b0411#ABBREVIATION:tsx#
- Adenosylcobalamin [extracellular space] + H+ [periplasm] → Adenosylcobalamin [periplasm] + H+ [cytosol]. Adenosylcobalimin transport via ton system (extermal), encoded by (exbD [b3005] and exbB [b3006] and tonB [b1252]) and (btuB [b3966]). PMID 7654405, 8405078, 10209752. AMF - PMID:8405078 and PMID: 10209752
assumption of 1 proton transported across the membrane
transport for B12 may be calcium dependant
- aerobactin minus Fe3 [periplasm] + H+ [periplasm] → aerobactin minus Fe3 [extracellular space] + H+ [cytosol]. aerobactin secretion (to extracellular), no gene assigned. actual motive force behind secretion unknown.  using proton pumping to approximate energy requirements - MKA AMF
- Aerobactin [extracellular space] + H+ [periplasm] → Aerobactin [periplasm] + H+ [cytosol]. aerobactin transport via ton system (extracellular), no gene assigned.
- Cobinamide [extracellular space] + H+ [periplasm] → Cobinamide [periplasm] + H+ [cytosol]. Cobinamide transport via ton system (extermal), encoded by (exbD [b3005] and exbB [b3006] and tonB [b1252]) and (btuB [b3966]). PMID 7654405, 8405078, 10209752. AMF - PMID:8405078 and PMID: 10209752
assumption of 1 proton transported across the membrane
transport for B12 may be calcium dependant
- Cob(I)alamin [extracellular space] + H+ [periplasm] → Cob(I)alamin [periplasm] + H+ [cytosol]. Cob(1)alamin transport via ton system (extermal), encoded by (exbD [b3005] and exbB [b3006] and tonB [b1252]) and (btuB [b3966]). PMID 7654405, 8405078, 10209752. AMF - PMID:8405078 and PMID: 10209752
assumption of 1 proton transported across the membrane
transport for B12 may be calcium dependant
- coprogen [extracellular space] + H+ [periplasm] → coprogen [periplasm] + H+ [cytosol]. Coprogen transport via ton system (extracellular), encoded by (exbD [b3005] and exbB [b3006] and tonB [b1252]) and (fhuE [b1102]). PMID 7654405, 8405078, 10209752. AMF - PMID:8405078 and PMID: 10209752
assumption of 1 proton transported across the membrane
- Cu+ [cytosol] + H+ [extracellular space] → Cu+ [extracellular space] + H+ [cytosol]. copper transport out via proton antiport, encoded by cusB [b0574] and cusC [b0572] and cusA [b0575] and cusF [b0573]. PMID 12829274, 12813074. LOCUS:b0572#ABBREVIATION:cusC#
- Deoxyadenosine [extracellular space] ⇌ Deoxyadenosine [periplasm]. deoxyadenosine transport via diffusion (extracellular to periplasm), encoded by tsx [b0411]. LOCUS:b0411#ABBREVIATION:tsx#
- Deoxycytidine [extracellular space] ⇌ Deoxycytidine [periplasm]. deoxycytidine transport via diffusion (extracellular to periplasm), encoded by tsx [b0411]. LOCUS:b0411#ABBREVIATION:tsx#
- Dodecanoate (n-C12:0) [extracellular space] → Dodecanoate (n-C12:0) [periplasm]. Fatty acid (dodecanoate) transport via facilitated irreversible diffusion (extracellular to periplasm), encoded by fadL [b2344]. PMID 10328825. LOCUS:b2344#ABBREVIATION:fadL#
- Deoxyuridine [extracellular space] ⇌ Deoxyuridine [periplasm]. deoxyuridine transport via diffusion (extracellular to periplasm), encoded by tsx [b0411]. LOCUS:b0411#ABBREVIATION:tsx#
- Fe(III)dicitrate [extracellular space] + H+ [periplasm] → Fe(III)dicitrate [periplasm] + H+ [cytosol]. ferric-dicitrate transport via ton system (extracellular), encoded by (fecA [b4291]) and (exbD [b3005] and exbB [b3006] and tonB [b1252]). PMID 7654405, 8405078, 10209752. AMF - PMID:8405078 and PMID: 10209752
assumption of 1 proton transported across the membrane
- ferric 2,3-dihydroxybenzoylserine [extracellular space] + H+ [periplasm] → ferric 2,3-dihydroxybenzoylserine [periplasm] + H+ [cytosol]. ferric 2,3-dihydroxybenzoylserine transport via ton system (extracellular), encoded by (exbD [b3005] and exbB [b3006] and tonB [b1252]) and (fiu [b0805]) or (exbD [b3005] and exbB [b3006] and tonB [b1252]) and (cirA [b2155]). AMF
assumption of 1 proton transported across the membrane
- Fe(III)hydroxamate [extracellular space] + H+ [periplasm] → Fe(III)hydroxamate [periplasm] + H+ [cytosol]. Fe(III)hydroxamine transport via ton system (extracellular), encoded by (exbD [b3005] and exbB [b3006] and tonB [b1252]) and (fhuA [b0150]). PMID 7654405, 8405078, 10209752. AMF - PMID:8405078 and PMID: 10209752
assumption of 1 proton transported across the membrane
- Ferrichrome [extracellular space] + H+ [periplasm] → Ferrichrome [periplasm] + H+ [cytosol]. ferrichrome transport via ton system (extracellular), encoded by (exbD [b3005] and exbB [b3006] and tonB [b1252]) and (fhuA [b0150]). PMID 7654405, 8405078, 10209752. AMF - PMID:8405078 and PMID: 10209752
assumption of 1 proton transported across the membrane
- Fe-enterobactin [extracellular space] + H+ [periplasm] → Fe-enterobactin [periplasm] + H+ [cytosol]. Fe-enterobactin transport via ton system (extracellular), encoded by (exbD [b3005] and exbB [b3006] and tonB [b1252]) and (fepA [b0584]). PMID 7654405, 8405078, 10209752. AMF - PMID:8405078 and PMID: 10209752
assumption of 1 proton transported across the membrane
- ferroxamine [extracellular space] + H+ [periplasm] → ferroxamine [periplasm] + H+ [cytosol]. ferroxamine transport via ton system (extracellular), encoded by (exbD [b3005] and exbB [b3006] and tonB [b1252]) and (fhuA [b0150]). PMID 7654405, 8405078, 10209752. AMF - PMID:8405078 and PMID: 10209752
assumption of 1 proton transported across the membrane
- D-Glucose [extracellular space] → D-Glucose [periplasm]. D-glucose transport via diffusion (extracellular to periplasm) irreversible, encoded by lamB [b4036]. LOCUS:b4036#ABBREVIATION:lamB#
- Guanine [extracellular space] ⇌ Guanine [periplasm]. Guanine transport via diffusion (extracellular to periplasm), encoded by tsx [b0411]. LOCUS:b0411#ABBREVIATION:tsx#
- H2O [extracellular space] ⇌ H2O [periplasm]. H2O transport via diffusion (extracellular to periplasm), encoded by (spontaneous) or (ompN [b1377]) or (ompA [b0957]) or (ompC [b2215]) or (ompG [b1319]) or (ompF [b0929]) or (phoE [b0241]) or (ompL [b3875]). LOCUS:b0241#ABBREVIATION:phoE#
- Hexadecanoate (n-C16:0) [extracellular space] → Hexadecanoate (n-C16:0) [periplasm]. Hexadecanoate transport via facilitated irreversible diffusion (extracellular to periplasm), encoded by fadL [b2344]. PMID 10328825. LOCUS:b2344#ABBREVIATION:fadL#
- Hexadecenoate (n-C16:1) [extracellular space] → Hexadecenoate (n-C16:1) [periplasm]. Hexadecenoate transport via facilitated irreversible diffusion (extracellular to periplasm), encoded by fadL [b2344]. PMID 10328825. LOCUS:b2344#ABBREVIATION:fadL#
- Inosine [extracellular space] ⇌ Inosine [periplasm]. inosine transport via diffusion (extracellular to periplasm), encoded by tsx [b0411]. LOCUS:b0411#ABBREVIATION:tsx#
- KDO(2)-lipid IV(A) [periplasm] → KDO(2)-lipid IV(A) [extracellular space]. KDO(2)-lipid IV A transport via vector (periplasm to extracellular), no gene assigned. AMF
not sure how it travels across the periplam or flipped to outer serface of the membrane
- Maltohexaose [extracellular space] → Maltohexaose [periplasm]. maltohexaose transport via diffusion (extracellular to periplasm) irreversible, encoded by lamB [b4036]. LOCUS:b4036#ABBREVIATION:lamB#
- Maltopentaose [extracellular space] → Maltopentaose [periplasm]. maltopentaoseMaltotriose transport via diffusion (extracellular to periplasm) irreversible, encoded by lamB [b4036]. LOCUS:b4036#ABBREVIATION:lamB#
- Maltotriose [extracellular space] → Maltotriose [periplasm]. Maltotriose transport via diffusion (extracellular to periplasm) irreversible, encoded by lamB [b4036]. LOCUS:b4036#ABBREVIATION:lamB#
- Maltotetraose [extracellular space] → Maltotetraose [periplasm]. maltotetraoseMaltotriose transport via diffusion (extracellular to periplasm) irreversible, encoded by lamB [b4036]. LOCUS:b4036#ABBREVIATION:lamB#
- Maltose [extracellular space] → Maltose [periplasm]. maltoseMaltotriose transport via diffusion (extracellular to periplasm) irreversible, encoded by lamB [b4036]. LOCUS:b4036#ABBREVIATION:lamB#
- myo-Inositol hexakisphosphate [extracellular space] → myo-Inositol hexakisphosphate [periplasm]. myo-inositol phosphate transport via diffusion (extracellular to periplasm), no gene assigned.
- octadecanoate (n-C18:0) [extracellular space] → octadecanoate (n-C18:0) [periplasm]. Octadecanoate transport via facilitated irreversible diffusion (extracellular to periplasm), encoded by fadL [b2344]. PMID 10328825. LOCUS:b2344#ABBREVIATION:fadL#
- octadecenoate (n-C18:1) [extracellular space] → octadecenoate (n-C18:1) [periplasm]. Octadecenoate (n-C18:1) transport via facilitated irreversible diffusion (extracellular to periplasm), encoded by fadL [b2344]. PMID 10328825. LOCUS:b2344#ABBREVIATION:fadL#
- Protoheme [periplasm] → Protoheme [extracellular space]. protoheme transport irreversible out via diffusion (periplasm to extracellular), no gene assigned. AMF
assumed diffusion
- tetradecanoate (n-C14:0) [extracellular space] → tetradecanoate (n-C14:0) [periplasm]. Tetradecanoate transport via facilitated irreversible diffusion (extracellular to periplasm), encoded by fadL [b2344]. PMID 10328825. LOCUS:b2344#ABBREVIATION:fadL#
- tetradecenoate (n-C14:1) [extracellular space] → tetradecenoate (n-C14:1) [periplasm]. Tetradecenoate transport via facilitated irreversible diffusion (extracellular to periplasm), encoded by fadL [b2344]. PMID 10328825. LOCUS:b2344#ABBREVIATION:fadL#
- Uridine [extracellular space] ⇌ Uridine [periplasm]. uridine transport via diffusion (extracellular to periplasm), encoded by tsx [b0411]. LOCUS:b0411#ABBREVIATION:tsx#